Cardiolipin Biosynthesis CL(18:3(9Z,12Z,15Z)/18:3(9Z,12Z,15Z)/20:1(11Z)/20:1(13Z)) (SMP0082119, PW083135)

Organism: Arabidopsis thaliana
Category: Metabolite Pathway / Metabolic

Description
Cardiolipin (CL) is an important component of the inner mitochondrial membrane, and it is essential for the optimal function of numerous enzymes that are involved in mitochondrial energy metabolism (Wikipedia). Cardiolipin biosynthesis occurs mainly in the mitochondria. All membrane-localized enzymes are coloured dark green in the image. First, dihydroxyacetone phosphate (or glycerone phosphate) from glycolysis is used by the chloroplastic enzyme glycerol-3-phosphate dehydrogenase [NAD(+)] to synthesize sn-glycerol 3-phosphate. Second, the mitochondrial enzyme glycerol-3-phosphate acyltransferase esterifies an acyl-group to the sn-1 position of sn-glycerol 3-phosphate to form 1-acyl-sn-glycerol 3-phosphate (lysophosphatidic acid or LPA). Third, the enzyme 1-acyl-sn-glycerol-3-phosphate acyltransferase converts LPA into phosphatidic acid (PA or 1,2-diacyl-sn-glycerol 3-phosphate) by esterifying an acyl-group to the sn-2 position of the glycerol backbone. PA is then transferred to the inner mitochondrial membrane to continue cardiolipin synthesis. Fourth, magnesium-dependent phosphatidate cytidylyltransferase catalyzes the conversion of PA into CDP-diacylglycerol. Fifth, CDP-diacylglycerol--glycerol-3-phosphate 3-phosphatidyltransferase synthesizes phosphatidylglycerophosphate (PGP). Sixth, phosphatidylglycerophosphatase and protein-tyrosine phosphatase dephosphorylates PGP to form phosphatidylglycerol (PG). Last, cardiolipin synthase catalyzes the synthesis of cardiolipin by transferring a phosphatidyl group from a second CDP-diacylglycerol to PG. It requires a divalent metal cation cofactor.

Proteins
Cardiolipin synthase (CMP-forming), mitochondrial (CLS, Q93YW7); Phosphatidate cytidylyltransferase 1 (CDS1, O04928); 1-acyl-sn-glycerol-3-phosphate acyltransferase 3 (LPAT3, Q9SYC8); Putative dual specificity protein phosphatase DSP8 (AT2G35680, Q9ZQP1); glycerol-3-phosphate acyltransferase 1 (GPAT1, Q9SHJ5); CDP-diacylglycerol--glycerol-3-phosphate 3-phosphatidyltransferase 1, chloroplastic (PGP1, O80952); Glycerol-3-phosphate dehydrogenase [NAD(+)] 1, chloroplastic (DHAPRD, Q9SCX9)

Metabolites
CDP-DG(18:3(9Z,12Z,15Z)/18:3(9Z,12Z,15Z)); CDP-DG(20:1(11Z)/20:1(13Z)); CL(18:3(9Z,12Z,15Z)/18:3(9Z,12Z,15Z)/20:1(11Z)/20:1(13Z)); Coenzyme A; Cytidine monophosphate; Cytidine triphosphate; Dihydroxyacetone phosphate; Glycerol 3-phosphate; Hydrogen Ion; LPA(18:3(9Z,12Z,15Z)/0:0); NAD; NADH; PA(18:3(9Z,12Z,15Z)/18:3(9Z,12Z,15Z)); PG(18:3(9Z,12Z,15Z)/18:3(9Z,12Z,15Z)); PGP(18:3(9Z,12Z,15Z)/18:3(9Z,12Z,15Z)); Phosphate; Pyrophosphate; Water; alpha-Linolenoyl-CoA

Reactions
1. NADH + Dihydroxyacetone phosphate + Hydrogen Ion => NAD + Glycerol 3-phosphate; enzyme: Glycerol-3-phosphate dehydrogenase [NAD(+)], chloroplastic (DHAPRD)
2. alpha-Linolenoyl-CoA + Glycerol 3-phosphate => Coenzyme A + LPA(18:3(9Z,12Z,15Z)/0:0); enzyme: glycerol-3-phosphate acyltransferase 1 (GPAT1)
3. alpha-Linolenoyl-CoA + LPA(18:3(9Z,12Z,15Z)/0:0) => Coenzyme A + PA(18:3(9Z,12Z,15Z)/18:3(9Z,12Z,15Z)); enzyme: 1-acyl-sn-glycerol-3-phosphate acyltransferase 3 (LPAT3)
4. Transport: PA(18:3(9Z,12Z,15Z)/18:3(9Z,12Z,15Z)) [Mitochondrial Outer Membrane] => PA(18:3(9Z,12Z,15Z)/18:3(9Z,12Z,15Z)) [Mitochondrial Inner Membrane]
5. Cytidine triphosphate + PA(18:3(9Z,12Z,15Z)/18:3(9Z,12Z,15Z)) => CDP-DG(18:3(9Z,12Z,15Z)/18:3(9Z,12Z,15Z)) + Pyrophosphate; enzyme: Phosphatidate cytidylyltransferase 1 (CDS1); EC 2.7.7.41
6. CDP-DG(18:3(9Z,12Z,15Z)/18:3(9Z,12Z,15Z)) + Glycerol 3-phosphate => Cytidine monophosphate + PGP(18:3(9Z,12Z,15Z)/18:3(9Z,12Z,15Z)); enzyme: CDP-diacylglycerol--glycerol-3-phosphate 3-phosphatidyltransferase 1, chloroplastic (PGP1); EC 2.7.8.5
7. Water + PGP(18:3(9Z,12Z,15Z)/18:3(9Z,12Z,15Z)) => PG(18:3(9Z,12Z,15Z)/18:3(9Z,12Z,15Z)) + Phosphate; enzyme: Putative dual specificity protein phosphatase DSP8 (AT2G35680)
8. PG(18:3(9Z,12Z,15Z)/18:3(9Z,12Z,15Z)) + CDP-DG(20:1(11Z)/20:1(13Z)) => Cytidine monophosphate + CL(18:3(9Z,12Z,15Z)/18:3(9Z,12Z,15Z)/20:1(11Z)/20:1(13Z)); enzyme: Cardiolipin synthase (CMP-forming), mitochondrial (CLS)

Linked pathways
Glycolysis via Dihydroxyacetone phosphate

References
PMID 22409430, PMID 22303259, PMID 9628582, PMID 27862469, PMID 14593172, PMID 12897259, PMID 11130712, PMID 14993207, PMID 9085581, PMID 12068104, PMID 10617197